L-phenylalanine biosynthesis II in an organism or community that the file does not name
Subsystem of Andres (Talon-Jost/SynCom), a genome-scale metabolic model of an organism or community that the file does not name. It holds 5 reactions and 9 genes.

1. L-arogenate hydro-lyase (decarboxylating; L-phenylalanine-forming), EC 4.2.1.51
   H+ + Pretyrosine => H2O + CO2 + L-Phenylalanine  (cytosol)
   Genes: gnl_DSMZ_unitig_0_quiver_consensus_1670687_1669998 or gnl_DSMZ_unitig_0_quiver_consensus_4976810_4975719

2. Chorismate pyruvatemutase, EC 5.4.99.5
   Chorismate => Prephenate  (cytosol)
   Genes: gnl_DSMZ_unitig_0_quiver_consensus_3318913_3317789 or gnl_DSMZ_unitig_0_quiver_consensus_4908018_4909316 or gnl_DSMZ_unitig_0_quiver_consensus_4976810_4975719

3. prephenate hydro-lyase (decarboxylating; phenylpyruvate-forming), EC 4.2.1.51
   H+ + Prephenate => H2O + CO2 + Phenylpyruvate  (cytosol)
   Genes: gnl_DSMZ_unitig_0_quiver_consensus_1670687_1669998 or gnl_DSMZ_unitig_0_quiver_consensus_4976810_4975719

4. L-arogenate:2-oxoglutarate aminotransferase, EC 2.6.1.57
   Oxaloacetate + Pretyrosine <=> L-Aspartate + Prephenate  (cytosol)
   Genes: gnl_DSMZ_unitig_0_quiver_consensus_1770582_1769404 or gnl_DSMZ_unitig_0_quiver_consensus_2192522_2191335 or gnl_DSMZ_unitig_0_quiver_consensus_2870166_2871335 or gnl_DSMZ_unitig_0_quiver_consensus_3909196_3908027

5. L-arogenate:2-oxoglutarate aminotransferase, EC 2.6.1.79
   2-Oxoglutarate + Pretyrosine <=> L-Glutamate + Prephenate  (cytosol)
   Genes: gnl_DSMZ_unitig_0_quiver_consensus_2870166_2871335 or gnl_DSMZ_unitig_0_quiver_consensus_3909196_3908027 or gnl_DSMZ_unitig_0_quiver_consensus_5785634_5786785

Genes: gnl_DSMZ_unitig_0_quiver_consensus_1670687_1669998, gnl_DSMZ_unitig_0_quiver_consensus_4976810_4975719, gnl_DSMZ_unitig_0_quiver_consensus_3318913_3317789, gnl_DSMZ_unitig_0_quiver_consensus_4908018_4909316, gnl_DSMZ_unitig_0_quiver_consensus_1770582_1769404, gnl_DSMZ_unitig_0_quiver_consensus_2192522_2191335, gnl_DSMZ_unitig_0_quiver_consensus_2870166_2871335, gnl_DSMZ_unitig_0_quiver_consensus_3909196_3908027, gnl_DSMZ_unitig_0_quiver_consensus_5785634_5786785